MetaCyc:glycolysis IV in an organism or community that the file does not name
Subsystem of Model Exported from COBRA Toolbox (emilpaulitz/PCM), a genome-scale metabolic model of an organism or community that the file does not name. It holds 9 reactions and 63 genes.

- 2-Phosphoglycerate <=> H2O, water + Phosphoenolpyruvate in the chloroplast. 2-phospho-D-glycerate hydro-lyase (phosphoenolpyruvate-forming) (EC 4.2.1.11), encoded by LOC122020412 or LOC122023635 or lcl_NC_056002.1_prot_XP_042434268.1_706 or lcl_NC_056003.1_prot_XP_042437798.1_854.
- H2O, water + NADP+ + Glyceraldehyde 3-phosphate => NADPH + 2 H+, proton + 3-Phosphoglycerate in the chloroplast. D-glyceraldehyde 3-phosphate:NADP+ oxidoreductase (EC 1.2.1.9, 1.2.1.90), encoded by LOC121989458 or LOC121992256 or LOC121993834 or LOC122038824. Imported from aragem model, gpr from Uniprot
- Adenosine 5-triphosphate + H+, proton + D-Fructose 6-phosphate => Adenosine 5-diphosphate + Fructose 1,6-bisphosphate in the chloroplast. ATP:D-fructose-6-phosphate 1-phosphotransferase (EC 2.7.1.11), encoded by LOC122027597 or LOC122030125 or LOC122038554.
- Adenosine 5-triphosphate + 3-Phosphoglycerate <=> Adenosine 5-diphosphate + 3-Phospho-D-glyceroyl phosphate in the chloroplast. ATP:3-phospho-D-glycerate 1-phosphotransferase (EC 2.7.2.3), encoded by LOC122011769 or LOC122015882 or LOC122034550 or lcl_NC_055986.1_prot_XP_042383494.1_3354 or lcl_NC_055987.1_prot_XP_042449782.1_3313 or lcl_NC_055998.1_prot_XP_042411106.1_255 or lcl_NC_055999.1_prot_XP_042415852.1_317 or lcl_NC_056000.1_prot_XP_042421438.1_3996 or lcl_NC_056000.1_prot_XP_042424080.1_89 or lcl_NC_056001.1_prot_XP_042426656.1_3804 or lcl_NC_056001.1_prot_XP_042428896.1_81.
- Adenosine 5-diphosphate + Phosphoenolpyruvate + H+, proton => Adenosine 5-triphosphate + Pyruvate in the chloroplast. Pyr kinase (EC 2.7.1.40), encoded by (At1g32440 and (lcl_NC_055986.1_prot_XP_042387355.1_3913 or lcl_NC_055986.1_prot_XP_042473652.1_1737 or lcl_NC_055987.1_prot_XP_042439296.1_1756 or lcl_NC_055987.1_prot_XP_042453314.1_3898 or lcl_NC_056000.1_prot_XP_042424599.1_678 or lcl_NC_056001.1_prot_XP_042427274.1_534)) or ((lcl_NC_055986.1_prot_XP_042387355.1_3913 or lcl_NC_055986.1_prot_XP_042473652.1_1737 or lcl_NC_055987.1_prot_XP_042439296.1_1756 or lcl_NC_055987.1_prot_XP_042453314.1_3898 or lcl_NC_056000.1_prot_XP_042424599.1_678 or lcl_NC_056001.1_prot_XP_042427274.1_534) and At5g52920).
- NAD+ + Orthophosphate + Glyceraldehyde 3-phosphate <=> NADH + H+, proton + 3-Phospho-D-glyceroyl phosphate in the chloroplast. D-glyceraldehyde-3-phosphate:NAD+ oxidoreductase (phosphorylating) (EC 1.2.1.12, 1.2.1.59), encoded by LOC121969481 or LOC121974606 or LOC121974609 or LOC121981027 or LOC122000610 or LOC122004903 or LOC122021890 or LOC122029916 or LOC122053026 or lcl_NC_055999.1_prot_XP_042415687.1_116.
- Fructose 1,6-bisphosphate <=> 4 H+, proton + Dihydroxyacetone phosphate + Glyceraldehyde 3-phosphate in the chloroplast. D-fructose-1,6-bisphosphate D-glyceraldehyde-3-phosphate-lyase (glycerone-phosphate-forming) (EC 4.1.2.13), encoded by LOC122020478 or LOC122023892 or LOC122041348 or LOC122045849 or LOC122051090 or LOC122055951 or lcl_NC_055988.1_prot_XP_042456927.1_1562 or lcl_NC_055988.1_prot_XP_042460484.1_3250 or lcl_NC_055989.1_prot_XP_042462172.1_1538 or lcl_NC_055990.1_prot_XP_042467975.1_308 or lcl_NC_055991.1_prot_XP_042473588.1_1080 or lcl_NC_055992.1_prot_XP_042378665.1_4263 or lcl_NC_056000.1_prot_XP_042423470.1_4812 or lcl_NC_056002.1_prot_XP_042434357.1_2461 or lcl_NC_056003.1_prot_XP_042438248.1_2622.
- Glyceraldehyde 3-phosphate <=> Dihydroxyacetone phosphate in the chloroplast. D-glyceraldehyde-3-phosphate aldose-ketose-isomerase (EC 5.3.1.1), encoded by LOC121982008 or LOC122017101 or LOC122026418 or LOC122028850 or LOC122038144.
- 2-Phosphoglycerate <=> 3-Phosphoglycerate in the chloroplast. D-phosphoglycerate 2,3-phosphomutase (EC 5.4.2.11, 5.4.2.12), encoded by LOC121997572 or LOC122041517 or LOC122046029.

Genes: LOC122020412, LOC122023635, lcl_NC_056002.1_prot_XP_042434268.1_706, lcl_NC_056003.1_prot_XP_042437798.1_854, LOC122027597, LOC122030125, LOC122038554, LOC121982008, LOC122017101, LOC122026418, LOC122028850, LOC122038144, LOC121969481, LOC121974606, LOC121974609, LOC121981027, LOC122000610, LOC122004903, LOC122021890, LOC122029916, LOC122053026, lcl_NC_055999.1_prot_XP_042415687.1_116, LOC122020478, LOC122023892, LOC122041348, LOC122045849, LOC122051090, LOC122055951, lcl_NC_055988.1_prot_XP_042456927.1_1562, lcl_NC_055988.1_prot_XP_042460484.1_3250, lcl_NC_055989.1_prot_XP_042462172.1_1538, lcl_NC_055990.1_prot_XP_042467975.1_308, lcl_NC_055991.1_prot_XP_042473588.1_1080, lcl_NC_055992.1_prot_XP_042378665.1_4263, lcl_NC_056000.1_prot_XP_042423470.1_4812, lcl_NC_056002.1_prot_XP_042434357.1_2461, lcl_NC_056003.1_prot_XP_042438248.1_2622, LOC122011769, LOC122015882, LOC122034550, lcl_NC_055986.1_prot_XP_042383494.1_3354, lcl_NC_055987.1_prot_XP_042449782.1_3313, lcl_NC_055998.1_prot_XP_042411106.1_255, lcl_NC_055999.1_prot_XP_042415852.1_317, lcl_NC_056000.1_prot_XP_042421438.1_3996, lcl_NC_056000.1_prot_XP_042424080.1_89, lcl_NC_056001.1_prot_XP_042426656.1_3804, lcl_NC_056001.1_prot_XP_042428896.1_81, LOC121997572, LOC122041517, LOC122046029, At1g32440, lcl_NC_055986.1_prot_XP_042387355.1_3913, lcl_NC_055986.1_prot_XP_042473652.1_1737, lcl_NC_055987.1_prot_XP_042439296.1_1756, lcl_NC_055987.1_prot_XP_042453314.1_3898, lcl_NC_056000.1_prot_XP_042424599.1_678, lcl_NC_056001.1_prot_XP_042427274.1_534, At5g52920, LOC121989458, LOC121992256, LOC121993834, LOC122038824